# Cardiolipin Biosynthesis CL(14:0/20:5(5Z,8Z,11Z,14Z,17Z)/18:0/18:1(9Z)) (SMP0202290)

Organism: Homo sapiens
Category: Metabolic

## Reactions among these elements
1. Dihydroxyacetone phosphate + NADH => Glycerol 3-phosphate + NAD; enzyme: Glycerol-3-phosphate dehydrogenase [NAD(+)], cytoplasmic (GPD1)
2. CDP-DG(14:0/20:5(5Z,8Z,11Z,14Z,17Z)) + Glycerol 3-phosphate => PGP(14:0/20:5(5Z,8Z,11Z,14Z,17Z)) + Cytidine monophosphate; enzyme: CDP-diacylglycerol--glycerol-3-phosphate 3-phosphatidyltransferase, mitochondrial
3. Tetradecanoyl-CoA  + Glycerol 3-phosphate => Coenzyme A + LysoPA(14:0/0:0); enzyme: Glycerol-3-phosphate acyltransferase (GPAM), glycerol-3-phosphate acyltransferase
4. LysoPA(14:0/0:0) + Eicosapentaenoyl-CoA => Coenzyme A + PA(14:0/20:5(5Z,8Z,11Z,14Z,17Z)); enzyme: 1-Acyl-sn-glycerol-3-phosphate acyltransferase epsilon

## Proteins
Glycerol-3-phosphate dehydrogenase [NAD(+)], cytoplasmic (GPD1, P21695); 1-Acyl-sn-glycerol-3-phosphate acyltransferase epsilon (AGPAT5, Q9NUQ2); Phosphatidate cytidylyltransferase 2 (CDS2, O95674); CDP-diacylglycerol--glycerol-3-phosphate 3-phosphatidyltransferase, mitochondrial (PGS1, Q32NB8); Phosphatidylglycerophosphatase and protein-tyrosine phosphatase 1 (PTPMT1, Q8WUK0); Cardiolipin synthase (CRLS1, Q9UJA2); Glycerol-3-phosphate acyltransferase

## Genes in the diagram
GPAM

## Metabolites
CDP-DG(14:0/20:5(5Z,8Z,11Z,14Z,17Z)); CDP-DG(18:0/18:1(9Z)); Coenzyme A; Cytidine monophosphate; Cytidine triphosphate; Dihydroxyacetone phosphate; Eicosapentaenoyl-CoA; Glycerol 3-phosphate; Hydrogen Ion; LysoPA(14:0/0:0); NAD; NADH; PA(14:0/20:5(5Z,8Z,11Z,14Z,17Z)); PG(16:0/16:0); PGP(14:0/20:5(5Z,8Z,11Z,14Z,17Z)); Phosphate; Pyrophosphate; Tetradecanoyl-CoA ; Water

## Summary
Cardiolipin (CL) is an important component of the inner mitochondrial membrane where it constitutes about 20% of the total lipid composition. It is essential for the optimal function of numerous enzymes that are involved in mitochondrial energy metabolism (Wikipedia). Cardiolipin biosynthesis occurs mainly in the mitochondria, but there also exists an alternative synthesis route for CDP-diacylglycerol that takes place in the endoplasmic reticulum. This second route may supplement this pathway. All membrane-localized enzymes are coloured dark green in the image. First, dihydroxyacetone phosphate (or glycerone phosphate) from glycolysis is used by the cytosolic enzyme glycerol-3-phosphate dehydrogenase [NAD(+)] to synthesize sn-glycerol 3-phosphate. Second, the mitochondrial outer membrane enzyme glycerol-3-phosphate acyltransferase esterifies an acyl-group to the sn-1 position of sn-glycerol 3-phosphate to form 1-acyl-sn-glycerol 3-phosphate (lysophosphatidic acid or LPA). Third, the enzyme 1-acyl-sn-glycerol-3-phosphate acyltransferase converts LPA into phosphatidic acid (PA or 1,2-diacyl-sn-glycerol 3-phosphate) by esterifying an acyl-group to the sn-2 position of the glycerol backbone. PA is then transferred to the inner mitochondrial membrane to continue cardiolipin synthesis. Fourth, magnesium-dependent phosphatidate cytidylyltransferase catalyzes the conversion of PA into CDP-diacylglycerol. Fifth, CDP-diacylglycerol--glycerol-3-phosphate 3-phosphatidyltransferase synthesizes phosphatidylglycerophosphate (PGP). Sixth, phosphatidylglycerophosphatase and protein-tyrosine phosphatase dephosphorylates PGP to form phosphatidylglycerol (PG). Last, cardiolipin synthase catalyzes the synthesis of cardiolipin by transferring a phosphatidyl group from a second CDP-diacylglycerol to PG. It requires a divalent metal cation cofactor.

## References
PMID 16678169, PMID 21173190, PMID 22409430, PMID 16460752, PMID 24549054, PMID 7772607, PMID 14702039, PMID 17974005